One subsystem of AGORA2 Staphylococcus aureus subsp aureus VC40, a genome-scale metabolic model of Staphylococcus aureus subsp aureus VC40, version 2.01: 24 reactions and 11 genes.

1. Hydroxybenzoate octaprenyltransferase, EC 2.5.1.39
   4-hydroxybenzoate + all-trans-Octaprenyl diphosphate → 3-Octaprenyl-4-hydroxybenzoate + Diphosphate  (cytosol)
   MetaNetX MNXR55621

2. Octaprenyl-hydroxybenzoate decarboxylase, EC 4.1.1.-
   3-Octaprenyl-4-hydroxybenzoate + H+ → 2-Octaprenylphenol + CO2  (cytosol)
   MetaNetX MNXR3978

3. 2-Octaprenylphenol hydroxylase (anaerobic)
   2-Octaprenylphenol + 2 ATP + 3 H2O + NAD+ → 2-Octaprenyl-6-hydroxyphenol + 2 ADP + 3 H+ + NADH + 2 phosphate  (cytosol)
   MetaNetX MNXR3981

4. 2-octaprenyl-6-hydroxyphenol methylase, EC 2.1.1.222, 2.1.1.64
   2-Octaprenyl-6-hydroxyphenol + S-Adenosyl-L-methionine → 2-Octaprenyl-6-methoxyphenol + S-Adenosyl-L-homocysteine + H+  (cytosol)
   MetaNetX MNXR3953

5. 2-octaprenyl-6-methoxyphenol hydroxylase (anaerobic), EC 1.14.13.-
   2-Octaprenyl-6-methoxyphenol + 2 ATP + 3 H2O + NAD+ → 2-Octaprenyl-6-methoxy-1,4-benzoquinol + 2 ADP + 3 H+ + NADH + 2 phosphate  (cytosol)

6. 2-Octaprenyl-6-methoxy-benzoquinol methylase, EC 2.1.1.201
   2-Octaprenyl-6-methoxy-1,4-benzoquinol + S-Adenosyl-L-methionine → 2-Octaprenyl-3-methyl-6-methoxy- 1,4-benzoquinol + S-Adenosyl-L-homocysteine + H+  (cytosol)
   MetaNetX MNXR69584

7. 2-Octaprenyl-3-methyl-6-methoxy-1,4-benzoquinol hydroxylase (anaerobic), EC 1.14.13.-
   2-Octaprenyl-3-methyl-6-methoxy- 1,4-benzoquinol + 2 ATP + 3 H2O + NAD+ → 2-Octaprenyl-3-methyl-5-hydroxy-6-methoxy-1,4-benzoquinol + 2 ADP + 3 H+ + NADH + 2 phosphate  (cytosol)
   MetaNetX MNXR69587

8. 3-Dimethylubiquinonol 3-methyltransferase, EC 2.1.1.64
   2-Octaprenyl-3-methyl-5-hydroxy-6-methoxy-1,4-benzoquinol + S-Adenosyl-L-methionine → S-Adenosyl-L-homocysteine + H+ + Ubiquinol-8  (cytosol)
   MetaNetX MNXR1632

9. S-adenosylmethione,2-demthylmenaquinone methyltransferase (menaquinone 7)
   S-Adenosyl-L-homocysteine + Menaquinol 7 + NADP+ → 2-Demethylmenaquinone 7 + S-Adenosyl-L-methionine + NADPH  (cytosol)
   MetaNetX MNXR93929

10. 1,4-dihydroxy-2-naphthoate polyprenyltransferase, EC 2.5.1.74
   2-Demethylmenaquinone 7 + CO2 + NADH + Diphosphate → 1,4-Dihydroxy-2-naphthoate + all-trans-Heptaprenyl diphosphate + NAD+  (cytosol)
   MetaNetX MNXR79883

11. 1,4-dihydroxy-2-naphthoate octaprenyltransferase
   1,4-Dihydroxy-2-naphthoate + all-trans-Octaprenyl diphosphate → 2-Demethylmenaquinone 8 + CO2 + H+ + Diphosphate  (cytosol)
   Genes: 1028799.3.869.peg

12. S-adenosylmethione:2-demthylmenaquinone methyltransferase (menaquinone 8)
   2-Demethylmenaquinone 8 + S-Adenosyl-L-methionine ⇌ S-Adenosyl-L-homocysteine + H+ + Menaquinone 8  (cytosol)
   Genes: 1028799.3.210.peg or 1028799.3.1311.peg
   MetaNetX MNXR68360

13. 1,4-dihydroxy-2-naphthoate octaprenyltransferase, EC 2.5.1.74
   1,4-Dihydroxy-2-naphthoate + H+ + all-trans-Octaprenyl diphosphate → 2-Demethylmenaquinol 8 + CO2 + Diphosphate  (cytosol)
   MetaNetX MNXR55224

14. S-adenosylmethione:2-demthylmenaquinole methyltransferase (menaquinone 8), EC 2.1.1.163
   2-Demethylmenaquinol 8 + S-Adenosyl-L-methionine → S-Adenosyl-L-homocysteine + H+ + Menaquinol 8  (cytosol)
   MetaNetX MNXR710

15. 2 succinyl 6 hydroxy 2 4 cyclohexadiene 1 carboxylate synthase, EC 4.2.99.20, 2.2.1.9
   2-Oxoglutarate + H+ + Isochorismate ⇌ 2-Succinyl-6-hydroxy-2,4-cyclohexadiene-1-carboxylate + CO2 + Pyruvate  (cytosol)
   MetaNetX MNXR27537

16. O-succinylbenzoate-CoA synthase, EC 4.2.1.-
   2-Succinyl-6-hydroxy-2,4-cyclohexadiene-1-carboxylate → H2O + o-Succinylbenzoate  (cytosol)
   Genes: SAVC_RS08740
   MetaNetX MNXR4945

17. o-succinylbenzoate-CoA ligase, EC 6.2.1.26
   ATP + CoA + o-Succinylbenzoate → AMP + Diphosphate + O-Succinylbenzoyl-CoA  (cytosol)
   Genes: 1028799.3.1632.peg
   MetaNetX MNXR4944

18. 1,4-dihydroxy-2-naphthoyl-CoA synthase
   H+ + O-Succinylbenzoyl-CoA → 1,4-Dihydroxy-2-naphthoyl-CoA + H2O  (cytosol)
   Genes: SAVC_RS04710

19. 1,4-dihydroxy-2-naphthoyl-CoA hydrolase
   1,4-Dihydroxy-2-naphthoyl-CoA + H2O → CoA + 1,4-Dihydroxy-2-naphthoate + H+  (cytosol)
   Genes: 1028799.3.773.peg

20. naphthoate synthase, EC 4.1.3.36
   O-Succinylbenzoyl-CoA → CoA + 1,4-Dihydroxy-2-naphthoate  (cytosol)
   Genes: 1028799.3.873.peg
   MetaNetX MNXR3857

21. 4-hydroxybenzoate:pyruvate ligase, reversible
   4-hydroxybenzoate + Pyruvate ⇌ chorismate  (cytosol)

22. isochorismate synthase, EC 5.4.99.6
   chorismate ⇌ Isochorismate  (cytosol)
   Genes: 1028799.3.870.peg
   MetaNetX MNXR3070

23. 2-succinyl-5-enolpyruvyl-6-hydroxy-3-cyclohexene-1-carboxylic-acid synthase, EC 2.2.1.9
   2-Oxoglutarate + H+ + Isochorismate → 2-Succinyl-5-enolpyruvyl-6-hydroxy-3-cyclohexene-1-carboxylate + CO2  (cytosol)
   Genes: 1028799.3.871.peg
   MetaNetX MNXR57284

24. 2-succinyl-6-hydroxy-2,4-cyclohexadiene-1-carboxylate synthase, EC 4.2.99.20
   2-Succinyl-5-enolpyruvyl-6-hydroxy-3-cyclohexene-1-carboxylate → 2-Succinyl-6-hydroxy-2,4-cyclohexadiene-1-carboxylate + Pyruvate  (cytosol)
   Genes: 1028799.3.872.peg
   MetaNetX MNXR57288

Genes: 1028799.3.210.peg, 1028799.3.1311.peg, 1028799.3.869.peg, SAVC_RS04710, 1028799.3.870.peg, 1028799.3.773.peg, 1028799.3.873.peg, 1028799.3.871.peg, 1028799.3.872.peg, 1028799.3.1632.peg, SAVC_RS08740

Subsystem: Ubiquinone and other terpenoid-quinone biosynthesis